AGORA 1.03 Neisseria flavescens SK114: Oxidative phosphorylation
Organism: Neisseria flavescens SK114
4 reactions and 10 genes.

1. Cytochrome Cbb3 oxidase (Ubiquinol) (CCOuq)
   4 H+ [cytosol] + 0.5 O2 [cytosol] + Ubiquinol-8 [cytosol] → H2O [cytosol] + 4 H+ [extracellular space] + Ubiquinone-8 [cytosol]
   Genes: 596320.3.peg.769 and 596320.3.peg.770 and 596320.3.peg.771 and 596320.3.peg.772

2. cytochrome-c oxidase (2 protons) (CYO1b)
   2 Ferrocytochrome C + 2 H+ + 0.5 O2 → 2 Ferricytochrome c + H2O  (cytosol)
   Genes: g.2606.peg.1877 or (g.2606.peg.1657 or g.2606.peg.1645) or g.2606.peg.1050 or g.2606.peg.1789

3. Cytochrome oxidase, proton pump (Menaquinol) (CYOmq)
   4 H+ [cytosol] + Menaquinol 8 [cytosol] + 0.5 O2 [cytosol] → H2O [cytosol] + 4 H+ [extracellular space] + Menaquinone 8 [cytosol]
   Genes: 596320.3.peg.769 and 596320.3.peg.770 and 596320.3.peg.771 and 596320.3.peg.772

4. Inorganic Diphosphatase (PPA), EC 3.6.1.1
   H2O + Diphosphate → H+ + 2 phosphate  (cytosol)
   Genes: g.2606.peg.919

Genes: 596320.3.peg.769, 596320.3.peg.770, 596320.3.peg.771, 596320.3.peg.772, g.2606.peg.1877, g.2606.peg.1657, g.2606.peg.1645, g.2606.peg.1050, g.2606.peg.1789, g.2606.peg.919